Retinol metabolism in Streptococcus suis
Subsystem of 1307.4627 (emmamglass/PATHGENN), a genome-scale metabolic model of Streptococcus suis. It holds 3 reactions and 4 genes.
The model file names no subsystems; reactions are grouped by the subsystem or pathway that their identifiers have in BiGG, VMH, KEGG or MetaCyc, so a group may be only a fragment of its pathway.
Identifiers like lpl:lp_0082 are KEGG genes, often of other species, which seem to stand in for this genome's matching genes.

1. Retinol Dehydrogenase, EC 1.1.1.1, 1.1.1.105
   Retinol + NAD ⇌ Retinal + NADH + H+  (cytosol)
   Genes: lpl:lp_0082 or sst:SSUST3_0283 or ssi:SSU1217

2. Retinol: Nadp+ Oxidoreductase, EC 1.1.1.-, 1.1.1.300
   NADP + Retinol ⇌ NADPH + H+ + Retinal  (cytosol)
   Genes: hyg:AUC43_16060

3. rxn11894, EC 1.1.1.-
   9-cis-Retinol + NADP ⇌ 9-cis-Retinal + NADPH + H+  (cytosol)
   Genes: hyg:AUC43_16060